Lightreactions in an organism or community that the file does not name (part 8 of 21)
Subsystem of Model Exported from COBRA Toolbox (emilpaulitz/PCM), a genome-scale metabolic model of an organism or community that the file does not name. It holds 796 reactions and 101 genes.

441. photosystem I (PSI_h_EXP_36), EC 1.97.1.12
   Oxidized ferredoxin + Photon + Reduced plastocyanin + 0.00905254 prot_G00189 + 0.00779213 prot_G00245 + 0.0144818 prot_G00360 + 0.0102082 prot_G00368 + 0.0133628 prot_G00371 + 0.0110293 prot_G00473 + 0.00904034 prot_G00940 + 0.0137037 prot_G01024 + 0.00888745 prot_G01100 + 0.0110085 prot_G01202 + 0.0496691 prot_G01586 + 0.0500043 prot_G01595 + 0.00296727 prot_P56768 + 0.00359532 prot_P56769 + 0.00648722 prot_P62090 → Reduced ferredoxin + Oxidized plastocyanin  (chloroplast)
   Genes: ATws_4_CG10420 and ATws_4_CG10510 and AtCg00510 and AtCg00630 and AtCg01060 and ATws_4_1G12100 and ATws_4_1G17300 and ATws_4_1G37200 and ATws_4_1G38120 and ATws_4_1G51380 and ATws_4_2G45300 and ATws_4_3G25280 and ATws_4_4G22270 and ATws_4_4G36070 and ATws_4_5G62380

442. photosystem I (PSI_h_EXP_37), EC 1.97.1.12
   Oxidized ferredoxin + Photon + Reduced plastocyanin + 0.00905254 prot_G00189 + 0.00779213 prot_G00245 + 0.0144818 prot_G00360 + 0.0102082 prot_G00368 + 0.0133628 prot_G00371 + 0.0110293 prot_G00473 + 0.00904034 prot_G00940 + 0.0137037 prot_G01024 + 0.00888745 prot_G01100 + 0.0110085 prot_G01202 + 0.0496691 prot_G01586 + 0.0500043 prot_G01677 + 0.00296727 prot_P56768 + 0.00359532 prot_P56769 + 0.00648722 prot_P62090 → Reduced ferredoxin + Oxidized plastocyanin  (chloroplast)
   Genes: ATws_4_CG10420 and ATws_4_CG10430 and AtCg00510 and AtCg00630 and AtCg01060 and ATws_4_1G12100 and ATws_4_1G17300 and ATws_4_1G37200 and ATws_4_1G38120 and ATws_4_1G51380 and ATws_4_2G45300 and ATws_4_3G25280 and ATws_4_4G22270 and ATws_4_4G36070 and ATws_4_5G62380

443. photosystem I (PSI_h_EXP_38), EC 1.97.1.12
   Oxidized ferredoxin + Photon + Reduced plastocyanin + 0.00905254 prot_G00189 + 0.00779213 prot_G00245 + 0.0144818 prot_G00360 + 0.0102082 prot_G00368 + 0.0133628 prot_G00371 + 0.0110293 prot_G00473 + 0.00904034 prot_G00940 + 0.0137037 prot_G01024 + 0.00888745 prot_G01100 + 0.0110085 prot_G01202 + 0.0500043 prot_G01595 + 0.0496691 prot_G01658 + 0.00296727 prot_P56768 + 0.00359532 prot_P56769 + 0.00648722 prot_P62090 → Reduced ferredoxin + Oxidized plastocyanin  (chloroplast)
   Genes: ATws_4_CG10310 and ATws_4_CG10510 and AtCg00510 and AtCg00630 and AtCg01060 and ATws_4_1G12100 and ATws_4_1G17300 and ATws_4_1G37200 and ATws_4_1G38120 and ATws_4_1G51380 and ATws_4_2G45300 and ATws_4_3G25280 and ATws_4_4G22270 and ATws_4_4G36070 and ATws_4_5G62380

444. photosystem I (PSI_h_EXP_39), EC 1.97.1.12
   Oxidized ferredoxin + Photon + Reduced plastocyanin + 0.00905254 prot_G00189 + 0.00779213 prot_G00245 + 0.0144818 prot_G00360 + 0.0102082 prot_G00368 + 0.0133628 prot_G00371 + 0.0110293 prot_G00473 + 0.00904034 prot_G00940 + 0.0137037 prot_G01024 + 0.00888745 prot_G01100 + 0.0110085 prot_G01202 + 0.0496691 prot_G01578 + 0.0500043 prot_G01595 + 0.00296727 prot_P56768 + 0.00359532 prot_P56769 + 0.00648722 prot_P62090 → Reduced ferredoxin + Oxidized plastocyanin  (chloroplast)
   Genes: ATws_4_CG10260 and ATws_4_CG10510 and AtCg00510 and AtCg00630 and AtCg01060 and ATws_4_1G12100 and ATws_4_1G17300 and ATws_4_1G37200 and ATws_4_1G38120 and ATws_4_1G51380 and ATws_4_2G45300 and ATws_4_3G25280 and ATws_4_4G22270 and ATws_4_4G36070 and ATws_4_5G62380

445. photosystem I (PSI_h_EXP_4), EC 1.97.1.12
   Oxidized ferredoxin + Photon + Reduced plastocyanin + 0.00905254 prot_G00189 + 0.00779213 prot_G00245 + 0.0144818 prot_G00360 + 0.0102082 prot_G00368 + 0.0110293 prot_G00473 + 0.00904034 prot_G00940 + 0.01352 prot_G00948 + 0.0137037 prot_G01024 + 0.00888745 prot_G01100 + 0.0110085 prot_G01202 + 0.0496691 prot_G01586 + 0.0500043 prot_G01660 + 0.00296727 prot_P56768 + 0.00359532 prot_P56769 + 0.00648722 prot_P62090 → Reduced ferredoxin + Oxidized plastocyanin  (chloroplast)
   Genes: ATws_4_CG10320 and ATws_4_CG10420 and AtCg00510 and AtCg00630 and AtCg01060 and ATws_4_1G17300 and ATws_4_1G37200 and ATws_4_1G38120 and ATws_4_1G51380 and ATws_4_2G45300 and ATws_4_3G25280 and ATws_4_4G13370 and ATws_4_4G22270 and ATws_4_4G36070 and ATws_4_5G62380

446. photosystem I (PSI_h_EXP_40), EC 1.97.1.12
   Oxidized ferredoxin + Photon + Reduced plastocyanin + 0.00905254 prot_G00189 + 0.00779213 prot_G00245 + 0.0144818 prot_G00360 + 0.0102082 prot_G00368 + 0.0133628 prot_G00371 + 0.0110293 prot_G00473 + 0.00904034 prot_G00940 + 0.0137037 prot_G01024 + 0.00888745 prot_G01100 + 0.0110085 prot_G01202 + 0.0496691 prot_G01586 + 0.0500043 prot_G01660 + 0.00296727 prot_P56768 + 0.00359532 prot_P56769 + 0.00648722 prot_P62090 → Reduced ferredoxin + Oxidized plastocyanin  (chloroplast)
   Genes: ATws_4_CG10320 and ATws_4_CG10420 and AtCg00510 and AtCg00630 and AtCg01060 and ATws_4_1G12100 and ATws_4_1G17300 and ATws_4_1G37200 and ATws_4_1G38120 and ATws_4_1G51380 and ATws_4_2G45300 and ATws_4_3G25280 and ATws_4_4G22270 and ATws_4_4G36070 and ATws_4_5G62380

447. photosystem I (PSI_h_EXP_41), EC 1.97.1.12
   Oxidized ferredoxin + Photon + Reduced plastocyanin + 0.00905254 prot_G00189 + 0.00779213 prot_G00245 + 0.0144818 prot_G00360 + 0.0102082 prot_G00368 + 0.0133628 prot_G00371 + 0.0110293 prot_G00473 + 0.00904034 prot_G00940 + 0.0137037 prot_G01024 + 0.00888745 prot_G01100 + 0.0110085 prot_G01202 + 0.0496691 prot_G01658 + 0.0500043 prot_G01677 + 0.00296727 prot_P56768 + 0.00359532 prot_P56769 + 0.00648722 prot_P62090 → Reduced ferredoxin + Oxidized plastocyanin  (chloroplast)
   Genes: ATws_4_CG10310 and ATws_4_CG10430 and AtCg00510 and AtCg00630 and AtCg01060 and ATws_4_1G12100 and ATws_4_1G17300 and ATws_4_1G37200 and ATws_4_1G38120 and ATws_4_1G51380 and ATws_4_2G45300 and ATws_4_3G25280 and ATws_4_4G22270 and ATws_4_4G36070 and ATws_4_5G62380

448. photosystem I (PSI_h_EXP_42), EC 1.97.1.12
   Oxidized ferredoxin + Photon + Reduced plastocyanin + 0.00905254 prot_G00189 + 0.00779213 prot_G00245 + 0.0144818 prot_G00360 + 0.0102082 prot_G00368 + 0.0133628 prot_G00371 + 0.0110293 prot_G00473 + 0.00904034 prot_G00940 + 0.0137037 prot_G01024 + 0.00888745 prot_G01100 + 0.0110085 prot_G01202 + 0.0500043 prot_G01558 + 0.0496691 prot_G01586 + 0.00296727 prot_P56768 + 0.00359532 prot_P56769 + 0.00648722 prot_P62090 → Reduced ferredoxin + Oxidized plastocyanin  (chloroplast)
   Genes: ATws_4_CG10270 and ATws_4_CG10420 and AtCg00510 and AtCg00630 and AtCg01060 and ATws_4_1G12100 and ATws_4_1G17300 and ATws_4_1G37200 and ATws_4_1G38120 and ATws_4_1G51380 and ATws_4_2G45300 and ATws_4_3G25280 and ATws_4_4G22270 and ATws_4_4G36070 and ATws_4_5G62380

449. photosystem I (PSI_h_EXP_43), EC 1.97.1.12
   Oxidized ferredoxin + Photon + Reduced plastocyanin + 0.00905254 prot_G00189 + 0.00779213 prot_G00245 + 0.0144818 prot_G00360 + 0.0102082 prot_G00368 + 0.0133628 prot_G00371 + 0.0110293 prot_G00473 + 0.00904034 prot_G00940 + 0.0137037 prot_G01024 + 0.00888745 prot_G01100 + 0.0110085 prot_G01202 + 0.0496691 prot_G01578 + 0.0500043 prot_G01677 + 0.00296727 prot_P56768 + 0.00359532 prot_P56769 + 0.00648722 prot_P62090 → Reduced ferredoxin + Oxidized plastocyanin  (chloroplast)
   Genes: ATws_4_CG10260 and ATws_4_CG10430 and AtCg00510 and AtCg00630 and AtCg01060 and ATws_4_1G12100 and ATws_4_1G17300 and ATws_4_1G37200 and ATws_4_1G38120 and ATws_4_1G51380 and ATws_4_2G45300 and ATws_4_3G25280 and ATws_4_4G22270 and ATws_4_4G36070 and ATws_4_5G62380

450. photosystem I (PSI_h_EXP_44), EC 1.97.1.12
   Oxidized ferredoxin + Photon + Reduced plastocyanin + 0.00905254 prot_G00189 + 0.00779213 prot_G00245 + 0.0144818 prot_G00360 + 0.0102082 prot_G00368 + 0.0133628 prot_G00371 + 0.0110293 prot_G00473 + 0.00904034 prot_G00940 + 0.0137037 prot_G01024 + 0.00888745 prot_G01100 + 0.0110085 prot_G01202 + 0.0496691 prot_G01658 + 0.0500043 prot_G01660 + 0.00296727 prot_P56768 + 0.00359532 prot_P56769 + 0.00648722 prot_P62090 → Reduced ferredoxin + Oxidized plastocyanin  (chloroplast)
   Genes: ATws_4_CG10310 and ATws_4_CG10320 and AtCg00510 and AtCg00630 and AtCg01060 and ATws_4_1G12100 and ATws_4_1G17300 and ATws_4_1G37200 and ATws_4_1G38120 and ATws_4_1G51380 and ATws_4_2G45300 and ATws_4_3G25280 and ATws_4_4G22270 and ATws_4_4G36070 and ATws_4_5G62380

451. photosystem I (PSI_h_EXP_45), EC 1.97.1.12
   Oxidized ferredoxin + Photon + Reduced plastocyanin + 0.00905254 prot_G00189 + 0.00779213 prot_G00245 + 0.0144818 prot_G00360 + 0.0102082 prot_G00368 + 0.0133628 prot_G00371 + 0.0110293 prot_G00473 + 0.00904034 prot_G00940 + 0.0137037 prot_G01024 + 0.00888745 prot_G01100 + 0.0110085 prot_G01202 + 0.0500043 prot_G01558 + 0.0496691 prot_G01658 + 0.00296727 prot_P56768 + 0.00359532 prot_P56769 + 0.00648722 prot_P62090 → Reduced ferredoxin + Oxidized plastocyanin  (chloroplast)
   Genes: ATws_4_CG10270 and ATws_4_CG10310 and AtCg00510 and AtCg00630 and AtCg01060 and ATws_4_1G12100 and ATws_4_1G17300 and ATws_4_1G37200 and ATws_4_1G38120 and ATws_4_1G51380 and ATws_4_2G45300 and ATws_4_3G25280 and ATws_4_4G22270 and ATws_4_4G36070 and ATws_4_5G62380

452. photosystem I (PSI_h_EXP_46), EC 1.97.1.12
   Oxidized ferredoxin + Photon + Reduced plastocyanin + 0.00905254 prot_G00189 + 0.00779213 prot_G00245 + 0.0144818 prot_G00360 + 0.0102082 prot_G00368 + 0.0133628 prot_G00371 + 0.0110293 prot_G00473 + 0.00904034 prot_G00940 + 0.0137037 prot_G01024 + 0.00888745 prot_G01100 + 0.0110085 prot_G01202 + 0.0496691 prot_G01578 + 0.0500043 prot_G01660 + 0.00296727 prot_P56768 + 0.00359532 prot_P56769 + 0.00648722 prot_P62090 → Reduced ferredoxin + Oxidized plastocyanin  (chloroplast)
   Genes: ATws_4_CG10260 and ATws_4_CG10320 and AtCg00510 and AtCg00630 and AtCg01060 and ATws_4_1G12100 and ATws_4_1G17300 and ATws_4_1G37200 and ATws_4_1G38120 and ATws_4_1G51380 and ATws_4_2G45300 and ATws_4_3G25280 and ATws_4_4G22270 and ATws_4_4G36070 and ATws_4_5G62380

453. photosystem I (PSI_h_EXP_47), EC 1.97.1.12
   Oxidized ferredoxin + Photon + Reduced plastocyanin + 0.00905254 prot_G00189 + 0.00779213 prot_G00245 + 0.0144818 prot_G00360 + 0.0102082 prot_G00368 + 0.0133628 prot_G00371 + 0.0110293 prot_G00473 + 0.00904034 prot_G00940 + 0.0137037 prot_G01024 + 0.00888745 prot_G01100 + 0.0110085 prot_G01202 + 0.0500043 prot_G01558 + 0.0496691 prot_G01578 + 0.00296727 prot_P56768 + 0.00359532 prot_P56769 + 0.00648722 prot_P62090 → Reduced ferredoxin + Oxidized plastocyanin  (chloroplast)
   Genes: ATws_4_CG10260 and ATws_4_CG10270 and AtCg00510 and AtCg00630 and AtCg01060 and ATws_4_1G12100 and ATws_4_1G17300 and ATws_4_1G37200 and ATws_4_1G38120 and ATws_4_1G51380 and ATws_4_2G45300 and ATws_4_3G25280 and ATws_4_4G22270 and ATws_4_4G36070 and ATws_4_5G62380

454. photosystem I (PSI_h_EXP_48), EC 1.97.1.12
   Oxidized ferredoxin + Photon + Reduced plastocyanin + 0.00905254 prot_G00189 + 0.00779213 prot_G00245 + 0.00908125 prot_G00325 + 0.0144818 prot_G00360 + 0.0102082 prot_G00368 + 0.0110293 prot_G00473 + 0.00902096 prot_G00514 + 0.01352 prot_G00948 + 0.0137037 prot_G01024 + 0.0110085 prot_G01202 + 0.0496691 prot_G01586 + 0.0500043 prot_G01595 + 0.00296727 prot_P56768 + 0.00359532 prot_P56769 + 0.00648722 prot_P62090 → Reduced ferredoxin + Oxidized plastocyanin  (chloroplast)
   Genes: ATws_4_CG10420 and ATws_4_CG10510 and AtCg00510 and AtCg00630 and AtCg01060 and ATws_4_1G17300 and ATws_4_1G37200 and ATws_4_1G38120 and ATws_4_1G48170 and ATws_4_1G51380 and ATws_4_2G20060 and ATws_4_2G45300 and ATws_4_4G13370 and ATws_4_4G22270 and ATws_4_5G62380

455. photosystem I (PSI_h_EXP_49), EC 1.97.1.12
   Oxidized ferredoxin + Photon + Reduced plastocyanin + 0.00905254 prot_G00189 + 0.00779213 prot_G00245 + 0.00908125 prot_G00325 + 0.0144818 prot_G00360 + 0.0102082 prot_G00368 + 0.0110293 prot_G00473 + 0.00902096 prot_G00514 + 0.01352 prot_G00948 + 0.0137037 prot_G01024 + 0.0110085 prot_G01202 + 0.0496691 prot_G01586 + 0.0500043 prot_G01677 + 0.00296727 prot_P56768 + 0.00359532 prot_P56769 + 0.00648722 prot_P62090 → Reduced ferredoxin + Oxidized plastocyanin  (chloroplast)
   Genes: ATws_4_CG10420 and ATws_4_CG10430 and AtCg00510 and AtCg00630 and AtCg01060 and ATws_4_1G17300 and ATws_4_1G37200 and ATws_4_1G38120 and ATws_4_1G48170 and ATws_4_1G51380 and ATws_4_2G20060 and ATws_4_2G45300 and ATws_4_4G13370 and ATws_4_4G22270 and ATws_4_5G62380

456. photosystem I (PSI_h_EXP_5), EC 1.97.1.12
   Oxidized ferredoxin + Photon + Reduced plastocyanin + 0.00905254 prot_G00189 + 0.00779213 prot_G00245 + 0.0144818 prot_G00360 + 0.0102082 prot_G00368 + 0.0110293 prot_G00473 + 0.00904034 prot_G00940 + 0.01352 prot_G00948 + 0.0137037 prot_G01024 + 0.00888745 prot_G01100 + 0.0110085 prot_G01202 + 0.0496691 prot_G01658 + 0.0500043 prot_G01677 + 0.00296727 prot_P56768 + 0.00359532 prot_P56769 + 0.00648722 prot_P62090 → Reduced ferredoxin + Oxidized plastocyanin  (chloroplast)
   Genes: ATws_4_CG10310 and ATws_4_CG10430 and AtCg00510 and AtCg00630 and AtCg01060 and ATws_4_1G17300 and ATws_4_1G37200 and ATws_4_1G38120 and ATws_4_1G51380 and ATws_4_2G45300 and ATws_4_3G25280 and ATws_4_4G13370 and ATws_4_4G22270 and ATws_4_4G36070 and ATws_4_5G62380

457. photosystem I (PSI_h_EXP_50), EC 1.97.1.12
   Oxidized ferredoxin + Photon + Reduced plastocyanin + 0.00905254 prot_G00189 + 0.00779213 prot_G00245 + 0.00908125 prot_G00325 + 0.0144818 prot_G00360 + 0.0102082 prot_G00368 + 0.0110293 prot_G00473 + 0.00902096 prot_G00514 + 0.01352 prot_G00948 + 0.0137037 prot_G01024 + 0.0110085 prot_G01202 + 0.0500043 prot_G01595 + 0.0496691 prot_G01658 + 0.00296727 prot_P56768 + 0.00359532 prot_P56769 + 0.00648722 prot_P62090 → Reduced ferredoxin + Oxidized plastocyanin  (chloroplast)
   Genes: ATws_4_CG10310 and ATws_4_CG10510 and AtCg00510 and AtCg00630 and AtCg01060 and ATws_4_1G17300 and ATws_4_1G37200 and ATws_4_1G38120 and ATws_4_1G48170 and ATws_4_1G51380 and ATws_4_2G20060 and ATws_4_2G45300 and ATws_4_4G13370 and ATws_4_4G22270 and ATws_4_5G62380

458. photosystem I (PSI_h_EXP_51), EC 1.97.1.12
   Oxidized ferredoxin + Photon + Reduced plastocyanin + 0.00905254 prot_G00189 + 0.00779213 prot_G00245 + 0.00908125 prot_G00325 + 0.0144818 prot_G00360 + 0.0102082 prot_G00368 + 0.0110293 prot_G00473 + 0.00902096 prot_G00514 + 0.01352 prot_G00948 + 0.0137037 prot_G01024 + 0.0110085 prot_G01202 + 0.0496691 prot_G01578 + 0.0500043 prot_G01595 + 0.00296727 prot_P56768 + 0.00359532 prot_P56769 + 0.00648722 prot_P62090 → Reduced ferredoxin + Oxidized plastocyanin  (chloroplast)
   Genes: ATws_4_CG10260 and ATws_4_CG10510 and AtCg00510 and AtCg00630 and AtCg01060 and ATws_4_1G17300 and ATws_4_1G37200 and ATws_4_1G38120 and ATws_4_1G48170 and ATws_4_1G51380 and ATws_4_2G20060 and ATws_4_2G45300 and ATws_4_4G13370 and ATws_4_4G22270 and ATws_4_5G62380

459. photosystem I (PSI_h_EXP_52), EC 1.97.1.12
   Oxidized ferredoxin + Photon + Reduced plastocyanin + 0.00905254 prot_G00189 + 0.00779213 prot_G00245 + 0.00908125 prot_G00325 + 0.0144818 prot_G00360 + 0.0102082 prot_G00368 + 0.0110293 prot_G00473 + 0.00902096 prot_G00514 + 0.01352 prot_G00948 + 0.0137037 prot_G01024 + 0.0110085 prot_G01202 + 0.0496691 prot_G01586 + 0.0500043 prot_G01660 + 0.00296727 prot_P56768 + 0.00359532 prot_P56769 + 0.00648722 prot_P62090 → Reduced ferredoxin + Oxidized plastocyanin  (chloroplast)
   Genes: ATws_4_CG10320 and ATws_4_CG10420 and AtCg00510 and AtCg00630 and AtCg01060 and ATws_4_1G17300 and ATws_4_1G37200 and ATws_4_1G38120 and ATws_4_1G48170 and ATws_4_1G51380 and ATws_4_2G20060 and ATws_4_2G45300 and ATws_4_4G13370 and ATws_4_4G22270 and ATws_4_5G62380

460. photosystem I (PSI_h_EXP_53), EC 1.97.1.12
   Oxidized ferredoxin + Photon + Reduced plastocyanin + 0.00905254 prot_G00189 + 0.00779213 prot_G00245 + 0.00908125 prot_G00325 + 0.0144818 prot_G00360 + 0.0102082 prot_G00368 + 0.0110293 prot_G00473 + 0.00902096 prot_G00514 + 0.01352 prot_G00948 + 0.0137037 prot_G01024 + 0.0110085 prot_G01202 + 0.0496691 prot_G01658 + 0.0500043 prot_G01677 + 0.00296727 prot_P56768 + 0.00359532 prot_P56769 + 0.00648722 prot_P62090 → Reduced ferredoxin + Oxidized plastocyanin  (chloroplast)
   Genes: ATws_4_CG10310 and ATws_4_CG10430 and AtCg00510 and AtCg00630 and AtCg01060 and ATws_4_1G17300 and ATws_4_1G37200 and ATws_4_1G38120 and ATws_4_1G48170 and ATws_4_1G51380 and ATws_4_2G20060 and ATws_4_2G45300 and ATws_4_4G13370 and ATws_4_4G22270 and ATws_4_5G62380

461. photosystem I (PSI_h_EXP_54), EC 1.97.1.12
   Oxidized ferredoxin + Photon + Reduced plastocyanin + 0.00905254 prot_G00189 + 0.00779213 prot_G00245 + 0.00908125 prot_G00325 + 0.0144818 prot_G00360 + 0.0102082 prot_G00368 + 0.0110293 prot_G00473 + 0.00902096 prot_G00514 + 0.01352 prot_G00948 + 0.0137037 prot_G01024 + 0.0110085 prot_G01202 + 0.0500043 prot_G01558 + 0.0496691 prot_G01586 + 0.00296727 prot_P56768 + 0.00359532 prot_P56769 + 0.00648722 prot_P62090 → Reduced ferredoxin + Oxidized plastocyanin  (chloroplast)
   Genes: ATws_4_CG10270 and ATws_4_CG10420 and AtCg00510 and AtCg00630 and AtCg01060 and ATws_4_1G17300 and ATws_4_1G37200 and ATws_4_1G38120 and ATws_4_1G48170 and ATws_4_1G51380 and ATws_4_2G20060 and ATws_4_2G45300 and ATws_4_4G13370 and ATws_4_4G22270 and ATws_4_5G62380

462. photosystem I (PSI_h_EXP_55), EC 1.97.1.12
   Oxidized ferredoxin + Photon + Reduced plastocyanin + 0.00905254 prot_G00189 + 0.00779213 prot_G00245 + 0.00908125 prot_G00325 + 0.0144818 prot_G00360 + 0.0102082 prot_G00368 + 0.0110293 prot_G00473 + 0.00902096 prot_G00514 + 0.01352 prot_G00948 + 0.0137037 prot_G01024 + 0.0110085 prot_G01202 + 0.0496691 prot_G01578 + 0.0500043 prot_G01677 + 0.00296727 prot_P56768 + 0.00359532 prot_P56769 + 0.00648722 prot_P62090 → Reduced ferredoxin + Oxidized plastocyanin  (chloroplast)
   Genes: ATws_4_CG10260 and ATws_4_CG10430 and AtCg00510 and AtCg00630 and AtCg01060 and ATws_4_1G17300 and ATws_4_1G37200 and ATws_4_1G38120 and ATws_4_1G48170 and ATws_4_1G51380 and ATws_4_2G20060 and ATws_4_2G45300 and ATws_4_4G13370 and ATws_4_4G22270 and ATws_4_5G62380

463. photosystem I (PSI_h_EXP_56), EC 1.97.1.12
   Oxidized ferredoxin + Photon + Reduced plastocyanin + 0.00905254 prot_G00189 + 0.00779213 prot_G00245 + 0.00908125 prot_G00325 + 0.0144818 prot_G00360 + 0.0102082 prot_G00368 + 0.0110293 prot_G00473 + 0.00902096 prot_G00514 + 0.01352 prot_G00948 + 0.0137037 prot_G01024 + 0.0110085 prot_G01202 + 0.0496691 prot_G01658 + 0.0500043 prot_G01660 + 0.00296727 prot_P56768 + 0.00359532 prot_P56769 + 0.00648722 prot_P62090 → Reduced ferredoxin + Oxidized plastocyanin  (chloroplast)
   Genes: ATws_4_CG10310 and ATws_4_CG10320 and AtCg00510 and AtCg00630 and AtCg01060 and ATws_4_1G17300 and ATws_4_1G37200 and ATws_4_1G38120 and ATws_4_1G48170 and ATws_4_1G51380 and ATws_4_2G20060 and ATws_4_2G45300 and ATws_4_4G13370 and ATws_4_4G22270 and ATws_4_5G62380

464. photosystem I (PSI_h_EXP_57), EC 1.97.1.12
   Oxidized ferredoxin + Photon + Reduced plastocyanin + 0.00905254 prot_G00189 + 0.00779213 prot_G00245 + 0.00908125 prot_G00325 + 0.0144818 prot_G00360 + 0.0102082 prot_G00368 + 0.0110293 prot_G00473 + 0.00902096 prot_G00514 + 0.01352 prot_G00948 + 0.0137037 prot_G01024 + 0.0110085 prot_G01202 + 0.0500043 prot_G01558 + 0.0496691 prot_G01658 + 0.00296727 prot_P56768 + 0.00359532 prot_P56769 + 0.00648722 prot_P62090 → Reduced ferredoxin + Oxidized plastocyanin  (chloroplast)
   Genes: ATws_4_CG10270 and ATws_4_CG10310 and AtCg00510 and AtCg00630 and AtCg01060 and ATws_4_1G17300 and ATws_4_1G37200 and ATws_4_1G38120 and ATws_4_1G48170 and ATws_4_1G51380 and ATws_4_2G20060 and ATws_4_2G45300 and ATws_4_4G13370 and ATws_4_4G22270 and ATws_4_5G62380

465. photosystem I (PSI_h_EXP_58), EC 1.97.1.12
   Oxidized ferredoxin + Photon + Reduced plastocyanin + 0.00905254 prot_G00189 + 0.00779213 prot_G00245 + 0.00908125 prot_G00325 + 0.0144818 prot_G00360 + 0.0102082 prot_G00368 + 0.0110293 prot_G00473 + 0.00902096 prot_G00514 + 0.01352 prot_G00948 + 0.0137037 prot_G01024 + 0.0110085 prot_G01202 + 0.0496691 prot_G01578 + 0.0500043 prot_G01660 + 0.00296727 prot_P56768 + 0.00359532 prot_P56769 + 0.00648722 prot_P62090 → Reduced ferredoxin + Oxidized plastocyanin  (chloroplast)
   Genes: ATws_4_CG10260 and ATws_4_CG10320 and AtCg00510 and AtCg00630 and AtCg01060 and ATws_4_1G17300 and ATws_4_1G37200 and ATws_4_1G38120 and ATws_4_1G48170 and ATws_4_1G51380 and ATws_4_2G20060 and ATws_4_2G45300 and ATws_4_4G13370 and ATws_4_4G22270 and ATws_4_5G62380

466. photosystem I (PSI_h_EXP_59), EC 1.97.1.12
   Oxidized ferredoxin + Photon + Reduced plastocyanin + 0.00905254 prot_G00189 + 0.00779213 prot_G00245 + 0.00908125 prot_G00325 + 0.0144818 prot_G00360 + 0.0102082 prot_G00368 + 0.0110293 prot_G00473 + 0.00902096 prot_G00514 + 0.01352 prot_G00948 + 0.0137037 prot_G01024 + 0.0110085 prot_G01202 + 0.0500043 prot_G01558 + 0.0496691 prot_G01578 + 0.00296727 prot_P56768 + 0.00359532 prot_P56769 + 0.00648722 prot_P62090 → Reduced ferredoxin + Oxidized plastocyanin  (chloroplast)
   Genes: ATws_4_CG10260 and ATws_4_CG10270 and AtCg00510 and AtCg00630 and AtCg01060 and ATws_4_1G17300 and ATws_4_1G37200 and ATws_4_1G38120 and ATws_4_1G48170 and ATws_4_1G51380 and ATws_4_2G20060 and ATws_4_2G45300 and ATws_4_4G13370 and ATws_4_4G22270 and ATws_4_5G62380

467. photosystem I (PSI_h_EXP_6), EC 1.97.1.12
   Oxidized ferredoxin + Photon + Reduced plastocyanin + 0.00905254 prot_G00189 + 0.00779213 prot_G00245 + 0.0144818 prot_G00360 + 0.0102082 prot_G00368 + 0.0110293 prot_G00473 + 0.00904034 prot_G00940 + 0.01352 prot_G00948 + 0.0137037 prot_G01024 + 0.00888745 prot_G01100 + 0.0110085 prot_G01202 + 0.0500043 prot_G01558 + 0.0496691 prot_G01586 + 0.00296727 prot_P56768 + 0.00359532 prot_P56769 + 0.00648722 prot_P62090 → Reduced ferredoxin + Oxidized plastocyanin  (chloroplast)
   Genes: ATws_4_CG10270 and ATws_4_CG10420 and AtCg00510 and AtCg00630 and AtCg01060 and ATws_4_1G17300 and ATws_4_1G37200 and ATws_4_1G38120 and ATws_4_1G51380 and ATws_4_2G45300 and ATws_4_3G25280 and ATws_4_4G13370 and ATws_4_4G22270 and ATws_4_4G36070 and ATws_4_5G62380

468. photosystem I (PSI_h_EXP_60), EC 1.97.1.12
   Oxidized ferredoxin + Photon + Reduced plastocyanin + 0.00905254 prot_G00189 + 0.00779213 prot_G00245 + 0.00908125 prot_G00325 + 0.0144818 prot_G00360 + 0.0102082 prot_G00368 + 0.0133628 prot_G00371 + 0.0110293 prot_G00473 + 0.0137037 prot_G01024 + 0.00888745 prot_G01100 + 0.0110085 prot_G01202 + 0.0496691 prot_G01586 + 0.0500043 prot_G01595 + 0.00296727 prot_P56768 + 0.00359532 prot_P56769 + 0.00648722 prot_P62090 → Reduced ferredoxin + Oxidized plastocyanin  (chloroplast)
   Genes: ATws_4_CG10420 and ATws_4_CG10510 and AtCg00510 and AtCg00630 and AtCg01060 and ATws_4_1G12100 and ATws_4_1G17300 and ATws_4_1G37200 and ATws_4_1G38120 and ATws_4_1G48170 and ATws_4_1G51380 and ATws_4_2G45300 and ATws_4_4G22270 and ATws_4_4G36070 and ATws_4_5G62380

469. photosystem I (PSI_h_EXP_61), EC 1.97.1.12
   Oxidized ferredoxin + Photon + Reduced plastocyanin + 0.00905254 prot_G00189 + 0.00779213 prot_G00245 + 0.00908125 prot_G00325 + 0.0144818 prot_G00360 + 0.0102082 prot_G00368 + 0.0133628 prot_G00371 + 0.0110293 prot_G00473 + 0.0137037 prot_G01024 + 0.00888745 prot_G01100 + 0.0110085 prot_G01202 + 0.0496691 prot_G01586 + 0.0500043 prot_G01677 + 0.00296727 prot_P56768 + 0.00359532 prot_P56769 + 0.00648722 prot_P62090 → Reduced ferredoxin + Oxidized plastocyanin  (chloroplast)
   Genes: ATws_4_CG10420 and ATws_4_CG10430 and AtCg00510 and AtCg00630 and AtCg01060 and ATws_4_1G12100 and ATws_4_1G17300 and ATws_4_1G37200 and ATws_4_1G38120 and ATws_4_1G48170 and ATws_4_1G51380 and ATws_4_2G45300 and ATws_4_4G22270 and ATws_4_4G36070 and ATws_4_5G62380

470. photosystem I (PSI_h_EXP_62), EC 1.97.1.12
   Oxidized ferredoxin + Photon + Reduced plastocyanin + 0.00905254 prot_G00189 + 0.00779213 prot_G00245 + 0.00908125 prot_G00325 + 0.0144818 prot_G00360 + 0.0102082 prot_G00368 + 0.0133628 prot_G00371 + 0.0110293 prot_G00473 + 0.0137037 prot_G01024 + 0.00888745 prot_G01100 + 0.0110085 prot_G01202 + 0.0500043 prot_G01595 + 0.0496691 prot_G01658 + 0.00296727 prot_P56768 + 0.00359532 prot_P56769 + 0.00648722 prot_P62090 → Reduced ferredoxin + Oxidized plastocyanin  (chloroplast)
   Genes: ATws_4_CG10310 and ATws_4_CG10510 and AtCg00510 and AtCg00630 and AtCg01060 and ATws_4_1G12100 and ATws_4_1G17300 and ATws_4_1G37200 and ATws_4_1G38120 and ATws_4_1G48170 and ATws_4_1G51380 and ATws_4_2G45300 and ATws_4_4G22270 and ATws_4_4G36070 and ATws_4_5G62380

471. photosystem I (PSI_h_EXP_63), EC 1.97.1.12
   Oxidized ferredoxin + Photon + Reduced plastocyanin + 0.00905254 prot_G00189 + 0.00779213 prot_G00245 + 0.00908125 prot_G00325 + 0.0144818 prot_G00360 + 0.0102082 prot_G00368 + 0.0133628 prot_G00371 + 0.0110293 prot_G00473 + 0.0137037 prot_G01024 + 0.00888745 prot_G01100 + 0.0110085 prot_G01202 + 0.0496691 prot_G01578 + 0.0500043 prot_G01595 + 0.00296727 prot_P56768 + 0.00359532 prot_P56769 + 0.00648722 prot_P62090 → Reduced ferredoxin + Oxidized plastocyanin  (chloroplast)
   Genes: ATws_4_CG10260 and ATws_4_CG10510 and AtCg00510 and AtCg00630 and AtCg01060 and ATws_4_1G12100 and ATws_4_1G17300 and ATws_4_1G37200 and ATws_4_1G38120 and ATws_4_1G48170 and ATws_4_1G51380 and ATws_4_2G45300 and ATws_4_4G22270 and ATws_4_4G36070 and ATws_4_5G62380

472. photosystem I (PSI_h_EXP_64), EC 1.97.1.12
   Oxidized ferredoxin + Photon + Reduced plastocyanin + 0.00905254 prot_G00189 + 0.00779213 prot_G00245 + 0.00908125 prot_G00325 + 0.0144818 prot_G00360 + 0.0102082 prot_G00368 + 0.0133628 prot_G00371 + 0.0110293 prot_G00473 + 0.0137037 prot_G01024 + 0.00888745 prot_G01100 + 0.0110085 prot_G01202 + 0.0496691 prot_G01586 + 0.0500043 prot_G01660 + 0.00296727 prot_P56768 + 0.00359532 prot_P56769 + 0.00648722 prot_P62090 → Reduced ferredoxin + Oxidized plastocyanin  (chloroplast)
   Genes: ATws_4_CG10320 and ATws_4_CG10420 and AtCg00510 and AtCg00630 and AtCg01060 and ATws_4_1G12100 and ATws_4_1G17300 and ATws_4_1G37200 and ATws_4_1G38120 and ATws_4_1G48170 and ATws_4_1G51380 and ATws_4_2G45300 and ATws_4_4G22270 and ATws_4_4G36070 and ATws_4_5G62380

473. photosystem I (PSI_h_EXP_65), EC 1.97.1.12
   Oxidized ferredoxin + Photon + Reduced plastocyanin + 0.00905254 prot_G00189 + 0.00779213 prot_G00245 + 0.00908125 prot_G00325 + 0.0144818 prot_G00360 + 0.0102082 prot_G00368 + 0.0133628 prot_G00371 + 0.0110293 prot_G00473 + 0.0137037 prot_G01024 + 0.00888745 prot_G01100 + 0.0110085 prot_G01202 + 0.0496691 prot_G01658 + 0.0500043 prot_G01677 + 0.00296727 prot_P56768 + 0.00359532 prot_P56769 + 0.00648722 prot_P62090 → Reduced ferredoxin + Oxidized plastocyanin  (chloroplast)
   Genes: ATws_4_CG10310 and ATws_4_CG10430 and AtCg00510 and AtCg00630 and AtCg01060 and ATws_4_1G12100 and ATws_4_1G17300 and ATws_4_1G37200 and ATws_4_1G38120 and ATws_4_1G48170 and ATws_4_1G51380 and ATws_4_2G45300 and ATws_4_4G22270 and ATws_4_4G36070 and ATws_4_5G62380

474. photosystem I (PSI_h_EXP_66), EC 1.97.1.12
   Oxidized ferredoxin + Photon + Reduced plastocyanin + 0.00905254 prot_G00189 + 0.00779213 prot_G00245 + 0.00908125 prot_G00325 + 0.0144818 prot_G00360 + 0.0102082 prot_G00368 + 0.0133628 prot_G00371 + 0.0110293 prot_G00473 + 0.0137037 prot_G01024 + 0.00888745 prot_G01100 + 0.0110085 prot_G01202 + 0.0500043 prot_G01558 + 0.0496691 prot_G01586 + 0.00296727 prot_P56768 + 0.00359532 prot_P56769 + 0.00648722 prot_P62090 → Reduced ferredoxin + Oxidized plastocyanin  (chloroplast)
   Genes: ATws_4_CG10270 and ATws_4_CG10420 and AtCg00510 and AtCg00630 and AtCg01060 and ATws_4_1G12100 and ATws_4_1G17300 and ATws_4_1G37200 and ATws_4_1G38120 and ATws_4_1G48170 and ATws_4_1G51380 and ATws_4_2G45300 and ATws_4_4G22270 and ATws_4_4G36070 and ATws_4_5G62380

475. photosystem I (PSI_h_EXP_67), EC 1.97.1.12
   Oxidized ferredoxin + Photon + Reduced plastocyanin + 0.00905254 prot_G00189 + 0.00779213 prot_G00245 + 0.00908125 prot_G00325 + 0.0144818 prot_G00360 + 0.0102082 prot_G00368 + 0.0133628 prot_G00371 + 0.0110293 prot_G00473 + 0.0137037 prot_G01024 + 0.00888745 prot_G01100 + 0.0110085 prot_G01202 + 0.0496691 prot_G01578 + 0.0500043 prot_G01677 + 0.00296727 prot_P56768 + 0.00359532 prot_P56769 + 0.00648722 prot_P62090 → Reduced ferredoxin + Oxidized plastocyanin  (chloroplast)
   Genes: ATws_4_CG10260 and ATws_4_CG10430 and AtCg00510 and AtCg00630 and AtCg01060 and ATws_4_1G12100 and ATws_4_1G17300 and ATws_4_1G37200 and ATws_4_1G38120 and ATws_4_1G48170 and ATws_4_1G51380 and ATws_4_2G45300 and ATws_4_4G22270 and ATws_4_4G36070 and ATws_4_5G62380

476. photosystem I (PSI_h_EXP_68), EC 1.97.1.12
   Oxidized ferredoxin + Photon + Reduced plastocyanin + 0.00905254 prot_G00189 + 0.00779213 prot_G00245 + 0.00908125 prot_G00325 + 0.0144818 prot_G00360 + 0.0102082 prot_G00368 + 0.0133628 prot_G00371 + 0.0110293 prot_G00473 + 0.0137037 prot_G01024 + 0.00888745 prot_G01100 + 0.0110085 prot_G01202 + 0.0496691 prot_G01658 + 0.0500043 prot_G01660 + 0.00296727 prot_P56768 + 0.00359532 prot_P56769 + 0.00648722 prot_P62090 → Reduced ferredoxin + Oxidized plastocyanin  (chloroplast)
   Genes: ATws_4_CG10310 and ATws_4_CG10320 and AtCg00510 and AtCg00630 and AtCg01060 and ATws_4_1G12100 and ATws_4_1G17300 and ATws_4_1G37200 and ATws_4_1G38120 and ATws_4_1G48170 and ATws_4_1G51380 and ATws_4_2G45300 and ATws_4_4G22270 and ATws_4_4G36070 and ATws_4_5G62380

477. photosystem I (PSI_h_EXP_69), EC 1.97.1.12
   Oxidized ferredoxin + Photon + Reduced plastocyanin + 0.00905254 prot_G00189 + 0.00779213 prot_G00245 + 0.00908125 prot_G00325 + 0.0144818 prot_G00360 + 0.0102082 prot_G00368 + 0.0133628 prot_G00371 + 0.0110293 prot_G00473 + 0.0137037 prot_G01024 + 0.00888745 prot_G01100 + 0.0110085 prot_G01202 + 0.0500043 prot_G01558 + 0.0496691 prot_G01658 + 0.00296727 prot_P56768 + 0.00359532 prot_P56769 + 0.00648722 prot_P62090 → Reduced ferredoxin + Oxidized plastocyanin  (chloroplast)
   Genes: ATws_4_CG10270 and ATws_4_CG10310 and AtCg00510 and AtCg00630 and AtCg01060 and ATws_4_1G12100 and ATws_4_1G17300 and ATws_4_1G37200 and ATws_4_1G38120 and ATws_4_1G48170 and ATws_4_1G51380 and ATws_4_2G45300 and ATws_4_4G22270 and ATws_4_4G36070 and ATws_4_5G62380

478. photosystem I (PSI_h_EXP_7), EC 1.97.1.12
   Oxidized ferredoxin + Photon + Reduced plastocyanin + 0.00905254 prot_G00189 + 0.00779213 prot_G00245 + 0.0144818 prot_G00360 + 0.0102082 prot_G00368 + 0.0110293 prot_G00473 + 0.00904034 prot_G00940 + 0.01352 prot_G00948 + 0.0137037 prot_G01024 + 0.00888745 prot_G01100 + 0.0110085 prot_G01202 + 0.0496691 prot_G01578 + 0.0500043 prot_G01677 + 0.00296727 prot_P56768 + 0.00359532 prot_P56769 + 0.00648722 prot_P62090 → Reduced ferredoxin + Oxidized plastocyanin  (chloroplast)
   Genes: ATws_4_CG10260 and ATws_4_CG10430 and AtCg00510 and AtCg00630 and AtCg01060 and ATws_4_1G17300 and ATws_4_1G37200 and ATws_4_1G38120 and ATws_4_1G51380 and ATws_4_2G45300 and ATws_4_3G25280 and ATws_4_4G13370 and ATws_4_4G22270 and ATws_4_4G36070 and ATws_4_5G62380

479. photosystem I (PSI_h_EXP_70), EC 1.97.1.12
   Oxidized ferredoxin + Photon + Reduced plastocyanin + 0.00905254 prot_G00189 + 0.00779213 prot_G00245 + 0.00908125 prot_G00325 + 0.0144818 prot_G00360 + 0.0102082 prot_G00368 + 0.0133628 prot_G00371 + 0.0110293 prot_G00473 + 0.0137037 prot_G01024 + 0.00888745 prot_G01100 + 0.0110085 prot_G01202 + 0.0496691 prot_G01578 + 0.0500043 prot_G01660 + 0.00296727 prot_P56768 + 0.00359532 prot_P56769 + 0.00648722 prot_P62090 → Reduced ferredoxin + Oxidized plastocyanin  (chloroplast)
   Genes: ATws_4_CG10260 and ATws_4_CG10320 and AtCg00510 and AtCg00630 and AtCg01060 and ATws_4_1G12100 and ATws_4_1G17300 and ATws_4_1G37200 and ATws_4_1G38120 and ATws_4_1G48170 and ATws_4_1G51380 and ATws_4_2G45300 and ATws_4_4G22270 and ATws_4_4G36070 and ATws_4_5G62380

480. photosystem I (PSI_h_EXP_71), EC 1.97.1.12
   Oxidized ferredoxin + Photon + Reduced plastocyanin + 0.00905254 prot_G00189 + 0.00779213 prot_G00245 + 0.00908125 prot_G00325 + 0.0144818 prot_G00360 + 0.0102082 prot_G00368 + 0.0133628 prot_G00371 + 0.0110293 prot_G00473 + 0.0137037 prot_G01024 + 0.00888745 prot_G01100 + 0.0110085 prot_G01202 + 0.0500043 prot_G01558 + 0.0496691 prot_G01578 + 0.00296727 prot_P56768 + 0.00359532 prot_P56769 + 0.00648722 prot_P62090 → Reduced ferredoxin + Oxidized plastocyanin  (chloroplast)
   Genes: ATws_4_CG10260 and ATws_4_CG10270 and AtCg00510 and AtCg00630 and AtCg01060 and ATws_4_1G12100 and ATws_4_1G17300 and ATws_4_1G37200 and ATws_4_1G38120 and ATws_4_1G48170 and ATws_4_1G51380 and ATws_4_2G45300 and ATws_4_4G22270 and ATws_4_4G36070 and ATws_4_5G62380

481. photosystem I (PSI_h_EXP_72), EC 1.97.1.12
   Oxidized ferredoxin + Photon + Reduced plastocyanin + 0.00905254 prot_G00189 + 0.00779213 prot_G00245 + 0.0144818 prot_G00360 + 0.0102082 prot_G00368 + 0.0133628 prot_G00371 + 0.0110293 prot_G00473 + 0.00902096 prot_G00514 + 0.00904034 prot_G00940 + 0.0137037 prot_G01024 + 0.0110085 prot_G01202 + 0.0496691 prot_G01586 + 0.0500043 prot_G01595 + 0.00296727 prot_P56768 + 0.00359532 prot_P56769 + 0.00648722 prot_P62090 → Reduced ferredoxin + Oxidized plastocyanin  (chloroplast)
   Genes: ATws_4_CG10420 and ATws_4_CG10510 and AtCg00510 and AtCg00630 and AtCg01060 and ATws_4_1G12100 and ATws_4_1G17300 and ATws_4_1G37200 and ATws_4_1G38120 and ATws_4_1G51380 and ATws_4_2G20060 and ATws_4_2G45300 and ATws_4_3G25280 and ATws_4_4G22270 and ATws_4_5G62380

482. photosystem I (PSI_h_EXP_73), EC 1.97.1.12
   Oxidized ferredoxin + Photon + Reduced plastocyanin + 0.00905254 prot_G00189 + 0.00779213 prot_G00245 + 0.0144818 prot_G00360 + 0.0102082 prot_G00368 + 0.0133628 prot_G00371 + 0.0110293 prot_G00473 + 0.00902096 prot_G00514 + 0.00904034 prot_G00940 + 0.0137037 prot_G01024 + 0.0110085 prot_G01202 + 0.0496691 prot_G01586 + 0.0500043 prot_G01677 + 0.00296727 prot_P56768 + 0.00359532 prot_P56769 + 0.00648722 prot_P62090 → Reduced ferredoxin + Oxidized plastocyanin  (chloroplast)
   Genes: ATws_4_CG10420 and ATws_4_CG10430 and AtCg00510 and AtCg00630 and AtCg01060 and ATws_4_1G12100 and ATws_4_1G17300 and ATws_4_1G37200 and ATws_4_1G38120 and ATws_4_1G51380 and ATws_4_2G20060 and ATws_4_2G45300 and ATws_4_3G25280 and ATws_4_4G22270 and ATws_4_5G62380

483. photosystem I (PSI_h_EXP_74), EC 1.97.1.12
   Oxidized ferredoxin + Photon + Reduced plastocyanin + 0.00905254 prot_G00189 + 0.00779213 prot_G00245 + 0.0144818 prot_G00360 + 0.0102082 prot_G00368 + 0.0133628 prot_G00371 + 0.0110293 prot_G00473 + 0.00902096 prot_G00514 + 0.00904034 prot_G00940 + 0.0137037 prot_G01024 + 0.0110085 prot_G01202 + 0.0500043 prot_G01595 + 0.0496691 prot_G01658 + 0.00296727 prot_P56768 + 0.00359532 prot_P56769 + 0.00648722 prot_P62090 → Reduced ferredoxin + Oxidized plastocyanin  (chloroplast)
   Genes: ATws_4_CG10310 and ATws_4_CG10510 and AtCg00510 and AtCg00630 and AtCg01060 and ATws_4_1G12100 and ATws_4_1G17300 and ATws_4_1G37200 and ATws_4_1G38120 and ATws_4_1G51380 and ATws_4_2G20060 and ATws_4_2G45300 and ATws_4_3G25280 and ATws_4_4G22270 and ATws_4_5G62380

484. photosystem I (PSI_h_EXP_75), EC 1.97.1.12
   Oxidized ferredoxin + Photon + Reduced plastocyanin + 0.00905254 prot_G00189 + 0.00779213 prot_G00245 + 0.0144818 prot_G00360 + 0.0102082 prot_G00368 + 0.0133628 prot_G00371 + 0.0110293 prot_G00473 + 0.00902096 prot_G00514 + 0.00904034 prot_G00940 + 0.0137037 prot_G01024 + 0.0110085 prot_G01202 + 0.0496691 prot_G01578 + 0.0500043 prot_G01595 + 0.00296727 prot_P56768 + 0.00359532 prot_P56769 + 0.00648722 prot_P62090 → Reduced ferredoxin + Oxidized plastocyanin  (chloroplast)
   Genes: ATws_4_CG10260 and ATws_4_CG10510 and AtCg00510 and AtCg00630 and AtCg01060 and ATws_4_1G12100 and ATws_4_1G17300 and ATws_4_1G37200 and ATws_4_1G38120 and ATws_4_1G51380 and ATws_4_2G20060 and ATws_4_2G45300 and ATws_4_3G25280 and ATws_4_4G22270 and ATws_4_5G62380

485. photosystem I (PSI_h_EXP_76), EC 1.97.1.12
   Oxidized ferredoxin + Photon + Reduced plastocyanin + 0.00905254 prot_G00189 + 0.00779213 prot_G00245 + 0.0144818 prot_G00360 + 0.0102082 prot_G00368 + 0.0133628 prot_G00371 + 0.0110293 prot_G00473 + 0.00902096 prot_G00514 + 0.00904034 prot_G00940 + 0.0137037 prot_G01024 + 0.0110085 prot_G01202 + 0.0496691 prot_G01586 + 0.0500043 prot_G01660 + 0.00296727 prot_P56768 + 0.00359532 prot_P56769 + 0.00648722 prot_P62090 → Reduced ferredoxin + Oxidized plastocyanin  (chloroplast)
   Genes: ATws_4_CG10320 and ATws_4_CG10420 and AtCg00510 and AtCg00630 and AtCg01060 and ATws_4_1G12100 and ATws_4_1G17300 and ATws_4_1G37200 and ATws_4_1G38120 and ATws_4_1G51380 and ATws_4_2G20060 and ATws_4_2G45300 and ATws_4_3G25280 and ATws_4_4G22270 and ATws_4_5G62380

486. photosystem I (PSI_h_EXP_77), EC 1.97.1.12
   Oxidized ferredoxin + Photon + Reduced plastocyanin + 0.00905254 prot_G00189 + 0.00779213 prot_G00245 + 0.0144818 prot_G00360 + 0.0102082 prot_G00368 + 0.0133628 prot_G00371 + 0.0110293 prot_G00473 + 0.00902096 prot_G00514 + 0.00904034 prot_G00940 + 0.0137037 prot_G01024 + 0.0110085 prot_G01202 + 0.0496691 prot_G01658 + 0.0500043 prot_G01677 + 0.00296727 prot_P56768 + 0.00359532 prot_P56769 + 0.00648722 prot_P62090 → Reduced ferredoxin + Oxidized plastocyanin  (chloroplast)
   Genes: ATws_4_CG10310 and ATws_4_CG10430 and AtCg00510 and AtCg00630 and AtCg01060 and ATws_4_1G12100 and ATws_4_1G17300 and ATws_4_1G37200 and ATws_4_1G38120 and ATws_4_1G51380 and ATws_4_2G20060 and ATws_4_2G45300 and ATws_4_3G25280 and ATws_4_4G22270 and ATws_4_5G62380